One subsystem of HOT1A3_annotate_genome_gapfill_model_SEED_model (wosnat/HOT1A3-model), a genome-scale metabolic model of an organism or community that the file does not name: 90 reactions and 31 genes.
The model file names no subsystems; reactions are grouped by the subsystem or pathway that their identifiers have in BiGG, VMH, KEGG or MetaCyc, so a group may be only a fragment of its pathway.

1. hydrogenase (ubiquinone-8: 2 protons) (periplasm), EC 1.18.99.1
   2 H+ [cytosol_0] + H2 [cytosol_0] + Ubiquinone-8 [cytosol_0] → 2 H+ [extracellular_0] + Ubiquinol-8 [cytosol_0]
   Genes: ACZ81_RS18610 or ACZ81_RS17475

2. H2Ot5
   H2O [extracellular_0] ⇌ H2O [cytosol_0]
   Genes: unknown gene

3. NAD(P) transhydrogenase (periplasm), EC 1.6.1.1
   NADH [cytosol_0] + NADP [cytosol_0] + 2 H+ [extracellular_0] → NAD [cytosol_0] + NADPH [cytosol_0] + 2 H+ [cytosol_0]
   Genes: ACZ81_RS18900 or ACZ81_RS16255

4. Proton sodium antiport
   H+ [cytosol_0] + Na+ [extracellular_0] ⇌ H+ [extracellular_0] + Na+ [cytosol_0]
   Genes: ACZ81_RS02305 or ACZ81_RS02400

5. Nitrate reductase (Menaquinol-8) (periplasm)
   2 H+ [cytosol_0] + Nitrate [cytosol_0] + Menaquinol 8 [cytosol_0] → H2O [cytosol_0] + 2 H+ [extracellular_0] + Nitrite [cytosol_0] + Menaquinone 8 [cytosol_0]
   Genes: ACZ81_RS03110 or ACZ81_RS03120

6. Nitrate reductase (Ubiquinol-8) (periplasm), EC 1.7.99.4
   2 H+ [cytosol_0] + Nitrate [cytosol_0] + Ubiquinol-8 [cytosol_0] → H2O [cytosol_0] + 2 H+ [extracellular_0] + Nitrite [cytosol_0] + Ubiquinone-8 [cytosol_0]
   Genes: ACZ81_RS03120

7. O2 transport via diffusion
   O2 [extracellular_0] → O2 [cytosol_0]
   Genes: unknown gene

8. CO2 transporter via diffusion
   CO2 [extracellular_0] ⇌ CO2 [cytosol_0]
   Genes: unknown gene

9. D glucose transport via PEP Pyr PTS
   Phosphoenolpyruvate [cytosol_0] + D-Glucose [extracellular_0] → Pyruvate [cytosol_0] + D-glucose-6-phosphate [cytosol_0]
   Genes: unknown gene

10. oligopeptide transporting ATPase, EC 3.6.3.23, 3.A.1.5.-
   H2O [cytosol_0] + ATP [cytosol_0] + L-alanylglycine [extracellular_0] → ADP [cytosol_0] + Phosphate [cytosol_0] + H+ [cytosol_0] + L-alanylglycine [cytosol_0]
   Genes: ACZ81_RS14225

11. Dipeptide transport via ABC system (ala-thr), EC 3.A.1.5.-
   H2O [cytosol_0] + ATP [cytosol_0] + ala-L-Thr-L [extracellular_0] → ADP [cytosol_0] + Phosphate [cytosol_0] + H+ [cytosol_0] + ala-L-Thr-L [cytosol_0]
   Genes: ACZ81_RS14225

12. Dipeptide transport via ABC system (ala-glu), EC 3.A.1.5.-
   H2O [cytosol_0] + ATP [cytosol_0] + ala-L-glu-L [extracellular_0] → ADP [cytosol_0] + Phosphate [cytosol_0] + H+ [cytosol_0] + ala-L-glu-L [cytosol_0]
   Genes: ACZ81_RS14225

13. Na plus glutamate symport
   L-Glutamate [extracellular_0] + Na+ [extracellular_0] ⇌ L-Glutamate [cytosol_0] + Na+ [cytosol_0]
   Genes: ACZ81_RS07450

14. GLUt2
   L-Glutamate [extracellular_0] + H+ [extracellular_0] ⇌ L-Glutamate [cytosol_0] + H+ [cytosol_0]
   Genes: unknown gene

15. oligopeptide transporting ATPase, EC 3.6.3.23, 3.A.1.5.-
   H2O [cytosol_0] + ATP [cytosol_0] + Cys-Gly [extracellular_0] → ADP [cytosol_0] + Phosphate [cytosol_0] + H+ [cytosol_0] + Cys-Gly [cytosol_0]
   Genes: ACZ81_RS14225

16. Ammonia transport via diffusion
   NH3 [extracellular_0] ⇌ NH3 [cytosol_0]
   Genes: ACZ81_RS09175 or ACZ81_RS01820

17. oligopeptide transporting ATPase, EC 3.6.3.23, 3.A.1.5.-
   H2O [cytosol_0] + ATP [cytosol_0] + Gly-Met [extracellular_0] → ADP [cytosol_0] + Phosphate [cytosol_0] + H+ [cytosol_0] + Gly-Met [cytosol_0]
   Genes: ACZ81_RS14225

18. cytochrome oxidase bo3 (ubiquinol-8: 2.5 protons)
   0.5 O2 [cytosol_0] + 2.5 H+ [cytosol_0] + Ubiquinol-8 [cytosol_0] → H2O [cytosol_0] + 2.5 H+ [extracellular_0] + Ubiquinone-8 [cytosol_0]
   Genes: ACZ81_RS17480 or ACZ81_RS18610 or ACZ81_RS19000 or ACZ81_RS17475 or ACZ81_RS09775 or ACZ81_RS19005 or ACZ81_RS18995 or ACZ81_RS03670 or ACZ81_RS03665 or ACZ81_RS19010 or ACZ81_RS18605

19. oligopeptide transporting ATPase, EC 3.6.3.23, 3.A.1.5.-
   H2O [cytosol_0] + ATP [cytosol_0] + ala-L-asp-L [extracellular_0] → ADP [cytosol_0] + Phosphate [cytosol_0] + H+ [cytosol_0] + ala-L-asp-L [cytosol_0]
   Genes: ACZ81_RS14225

20. Transport of deoxycytidine extracellular
   H+ [extracellular_0] + Deoxycytidine [extracellular_0] ⇌ H+ [cytosol_0] + Deoxycytidine [cytosol_0]
   Genes: ACZ81_RS16765

21. Gly-Phe ABC transporters, EC 3.A.1.5.-
   H2O [cytosol_0] + ATP [cytosol_0] + Gly-Phe [extracellular_0] → ADP [cytosol_0] + Phosphate [cytosol_0] + H+ [cytosol_0] + Gly-Phe [cytosol_0]
   Genes: ACZ81_RS14225

22. Gly-Cys ABC transporters, EC 3.A.1.5.-
   H2O [cytosol_0] + ATP [cytosol_0] + Gly-Cys [extracellular_0] → ADP [cytosol_0] + Phosphate [cytosol_0] + H+ [cytosol_0] + Gly-Cys [cytosol_0]
   Genes: ACZ81_RS14225

23. Xanthine ion-coupled transport, EC 2.A.40.-.-
   H+ [extracellular_0] + XAN [extracellular_0] ⇌ H+ [cytosol_0] + XAN [cytosol_0]
   Genes: ACZ81_RS07865

24. oligopeptide transporting ATPase, EC 3.6.3.23, 3.A.1.5.-
   H2O [cytosol_0] + ATP [cytosol_0] + Gly-Gln [extracellular_0] → ADP [cytosol_0] + Phosphate [cytosol_0] + H+ [cytosol_0] + Gly-Gln [cytosol_0]
   Genes: ACZ81_RS14225

25. allantoin transport in via proton symport
   H+ [extracellular_0] + Allantoin [extracellular_0] ⇌ H+ [cytosol_0] + Allantoin [cytosol_0]
   Genes: ACZ81_RS16570

26. cytosine transport in via proton symport
   H+ [extracellular_0] + Cytosine [extracellular_0] ⇌ H+ [cytosol_0] + Cytosine [cytosol_0]
   Genes: ACZ81_RS16570

27. Mg2 plus importing ATPase, EC 3.6.3.2, 7.2.2.m
   H2O [cytosol_0] + ATP [cytosol_0] + Mg [extracellular_0] → ADP [cytosol_0] + Phosphate [cytosol_0] + H+ [cytosol_0] + Mg [cytosol_0]
   Genes: unknown gene

28. Thiamine transporter
   H+ [extracellular_0] + Thiamin [extracellular_0] ⇌ H+ [cytosol_0] + Thiamin [cytosol_0]
   Genes: ACZ81_RS16570

29. Gly-Try ABC transporters, EC 3.A.1.5.-
   H2O [cytosol_0] + ATP [cytosol_0] + Gly-Tyr [extracellular_0] → ADP [cytosol_0] + Phosphate [cytosol_0] + H+ [cytosol_0] + Gly-Tyr [cytosol_0]
   Genes: ACZ81_RS14225

30. sulfate transporting ATPase, EC 3.6.3.25
   H2O [cytosol_0] + ATP [cytosol_0] + Sulfate [extracellular_0] → ADP [cytosol_0] + Phosphate [cytosol_0] + Sulfate [cytosol_0] + H+ [cytosol_0]
   Genes: ACZ81_RS09660

31. sulfate transport in via proton symport, EC 2.A.53.-.-
   Sulfate [extracellular_0] + H+ [extracellular_0] ⇌ Sulfate [cytosol_0] + H+ [cytosol_0]
   Genes: ACZ81_RS03105

32. ATP phosphohydrolase ferric ion transporting, EC 3.6.3.30, 7.2.2.e
   H2O [cytosol_0] + ATP [cytosol_0] + fe3 [extracellular_0] → ADP [cytosol_0] + Phosphate [cytosol_0] + H+ [cytosol_0] + fe3 [cytosol_0]
   Genes: unknown gene

33. oligopeptide transporting ATPase, EC 3.6.3.23, 3.A.1.5.-
   H2O [cytosol_0] + ATP [cytosol_0] + Ala-Leu [extracellular_0] → ADP [cytosol_0] + Phosphate [cytosol_0] + H+ [cytosol_0] + Ala-Leu [cytosol_0]
   Genes: ACZ81_RS14225

34. oligopeptide transporting ATPase, EC 3.6.3.23
   H2O [cytosol_0] + ATP [cytosol_0] + gly-asp-L [extracellular_0] → ADP [cytosol_0] + Phosphate [cytosol_0] + H+ [cytosol_0] + gly-asp-L [cytosol_0]
   Genes: ACZ81_RS14225

35. cytochrome oxidase bd (menaquinol-8: 2 protons) (periplasm)
   0.5 O2 [cytosol_0] + 2 H+ [cytosol_0] + Menaquinol 8 [cytosol_0] → H2O [cytosol_0] + 2 H+ [extracellular_0] + Menaquinone 8 [cytosol_0]
   Genes: ACZ81_RS19010 or ACZ81_RS18605 or ACZ81_RS03670 or ACZ81_RS03665 or ACZ81_RS17475 or ACZ81_RS19000 or ACZ81_RS09775 or ACZ81_RS19005 or ACZ81_RS18995 or ACZ81_RS17480 or ACZ81_RS18610

36. Dipeptide transport via ABC system (gly-pro-L), EC 3.A.1.5.-
   H2O [cytosol_0] + ATP [cytosol_0] + gly-pro-L [extracellular_0] → ADP [cytosol_0] + Phosphate [cytosol_0] + H+ [cytosol_0] + gly-pro-L [cytosol_0]
   Genes: ACZ81_RS14225

37. cytochrome-c oxidase (H+/e- = 2), EC 1.9.3.1
   0.5 O2 [cytosol_0] + 6 H+ [cytosol_0] + 2 Cytochrome c2+ [cytosol_0] → H2O [cytosol_0] + 4 H+ [extracellular_0] + 2 Cytochrome c3+ [cytosol_0]
   Genes: ACZ81_RS19565 or ACZ81_RS19570 or ACZ81_RS19555

38. Gly-Leu ABC transporters, EC 3.A.1.5.-
   H2O [cytosol_0] + ATP [cytosol_0] + Gly-Leu [extracellular_0] → ADP [cytosol_0] + Phosphate [cytosol_0] + H+ [cytosol_0] + Gly-Leu [cytosol_0]
   Genes: ACZ81_RS14225

39. choline transport via proton symport (periplasm)
   H+ [extracellular_0] + Choline [extracellular_0] ⇌ H+ [cytosol_0] + Choline [cytosol_0]
   Genes: ACZ81_RS16025

40. Dipeptide transport via ABC system (gly-glu)
   H2O [cytosol_0] + ATP [cytosol_0] + gly-glu-L [extracellular_0] → ADP [cytosol_0] + Phosphate [cytosol_0] + H+ [cytosol_0] + gly-glu-L [cytosol_0]
   Genes: ACZ81_RS14225

41. oligopeptide transporting ATPase, EC 3.6.3.23, 3.A.1.5.-
   H2O [cytosol_0] + ATP [cytosol_0] + Ala-Gln [extracellular_0] → ADP [cytosol_0] + Phosphate [cytosol_0] + H+ [cytosol_0] + Ala-Gln [cytosol_0]
   Genes: ACZ81_RS14225

42. Uracil permease, EC 2.A.40.-.-
   H+ [extracellular_0] + Uracil [extracellular_0] ⇌ H+ [cytosol_0] + Uracil [cytosol_0]
   Genes: ACZ81_RS16570

43. Dipeptide transport via ABC system (met-ala), EC 3.A.1.5.-
   H2O [cytosol_0] + ATP [cytosol_0] + met-L-ala-L [extracellular_0] → ADP [cytosol_0] + Phosphate [cytosol_0] + H+ [cytosol_0] + met-L-ala-L [cytosol_0]
   Genes: ACZ81_RS14225

44. Dipeptide transport via ABC system (gly-asn), EC 3.A.1.5.-
   H2O [cytosol_0] + ATP [cytosol_0] + gly-asn-L [extracellular_0] → ADP [cytosol_0] + Phosphate [cytosol_0] + H+ [cytosol_0] + gly-asn-L [cytosol_0]
   Genes: ACZ81_RS14225

45. Methanol diffusion
   Methanol [extracellular_0] ⇌ Methanol [cytosol_0]
   Genes: unknown gene

46. oligopeptide transporting ATPase, EC 3.6.3.23, 3.A.1.5.-
   H2O [cytosol_0] + ATP [cytosol_0] + Ala-His [extracellular_0] → ADP [cytosol_0] + Phosphate [cytosol_0] + H+ [cytosol_0] + Ala-His [cytosol_0]
   Genes: ACZ81_RS14225

47. Aspartate-H+ symport
   H+ [extracellular_0] + L-Aspartate [extracellular_0] ⇌ H+ [cytosol_0] + L-Aspartate [cytosol_0]
   Genes: unknown gene

48. HISt2
   L-Histidine [extracellular_0] + H+ [extracellular_0] ⇌ L-Histidine [cytosol_0] + H+ [cytosol_0]
   Genes: unknown gene

49. L lysine transport out via proton antiport reversible
   H+ [extracellular_0] + L-Lysine [cytosol_0] ⇌ L-Lysine [extracellular_0] + H+ [cytosol_0]
   Genes: unknown gene

50. L-tryptophan transport in via proton symport, EC 2.A.3.1.-
   L-Tryptophan [extracellular_0] + H+ [extracellular_0] ⇌ H+ [cytosol_0] + L-Tryptophan [cytosol_0]
   Genes: unknown gene

51. Branched chain amino acid:H+ symporter (Isoleucine)
   H+ [extracellular_0] + L-Isoleucine [extracellular_0] ⇌ L-Isoleucine [cytosol_0] + H+ [cytosol_0]
   Genes: unknown gene

52. L-asparagine transport in via proton symport
   L-Asparagine [extracellular_0] + H+ [extracellular_0] ⇌ H+ [cytosol_0] + L-Asparagine [cytosol_0]
   Genes: unknown gene

53. L-methionine reversible transport via proton symport
   L-Methionine [extracellular_0] + H+ [extracellular_0] ⇌ H+ [cytosol_0] + L-Methionine [cytosol_0]
   Genes: unknown gene

54. Pyridoxal transport
   Pyridoxal [extracellular_0] ⇌ Pyridoxal [cytosol_0]
   Genes: unknown gene

55. Heme transport via ABC system
   ATP [cytosol_0] + H2O [cytosol_0] + Heme [extracellular_0] ⇌ ADP [cytosol_0] + H+ [cytosol_0] + Phosphate [cytosol_0] + Heme [cytosol_0]
   Genes: unknown gene

56. Pantothenate reversible transport via proton symport
   H+ [extracellular_0] + PAN [extracellular_0] ⇌ PAN [cytosol_0] + H+ [cytosol_0]
   Genes: unknown gene

57. L-valine transport in via proton symport
   H+ [extracellular_0] + L-Valine [extracellular_0] ⇌ L-Valine [cytosol_0] + H+ [cytosol_0]
   Genes: unknown gene

58. ARGt2
   H+ [extracellular_0] + L-Arginine [extracellular_0] ⇌ H+ [cytosol_0] + L-Arginine [cytosol_0]
   Genes: unknown gene

59. folate transport via proton simport
   Folate [extracellular_0] + H+ [extracellular_0] ⇌ H+ [cytosol_0] + Folate [cytosol_0]
   Genes: unknown gene

60. Biotin uptake
   BIOT [extracellular_0] + H+ [extracellular_0] ⇌ BIOT [cytosol_0] + H+ [cytosol_0]
   Genes: unknown gene

61. THRt2
   L-Threonine [extracellular_0] + H+ [extracellular_0] ⇌ L-Threonine [cytosol_0] + H+ [cytosol_0]
   Genes: unknown gene

62. Branched chain amino acid:H+ symporter (Leucine)
   L-Leucine [extracellular_0] + H+ [extracellular_0] ⇌ L-Leucine [cytosol_0] + H+ [cytosol_0]
   Genes: unknown gene

63. Transport of putrescine extracellular
   H+ [extracellular_0] + Putrescine [extracellular_0] ⇌ Putrescine [cytosol_0] + H+ [cytosol_0]
   Genes: unknown gene

64. Cob(1)alamin transport via ABC system (periplasm), EC 3.6.3.33
   H2O [cytosol_0] + ATP [cytosol_0] + Cbl [extracellular_0] ⇌ Cbl [cytosol_0] + ADP [cytosol_0] + Phosphate [cytosol_0] + H+ [cytosol_0]
   Genes: unknown gene

65. PHEt6, EC 2.A.3.1.-
   H+ [extracellular_0] + L-Phenylalanine [extracellular_0] ⇌ H+ [cytosol_0] + L-Phenylalanine [cytosol_0]
   Genes: unknown gene

66. riboflavin transport in via proton symport
   Riboflavin [extracellular_0] + H+ [extracellular_0] ⇌ Riboflavin [cytosol_0] + H+ [cytosol_0]
   Genes: unknown gene

67. SERt2, EC 2.A.42.-.-
   H+ [extracellular_0] + L-Serine [extracellular_0] ⇌ H+ [cytosol_0] + L-Serine [cytosol_0]
   Genes: unknown gene

68. S adenosylmethionine permease SAM3
   S-Adenosyl-L-methionine [extracellular_0] + H+ [extracellular_0] ⇌ S-Adenosyl-L-methionine [cytosol_0] + H+ [cytosol_0]
   Genes: unknown gene

69. TYRt6, EC 2.A.3.1.-
   L-Tyrosine [extracellular_0] + H+ [extracellular_0] ⇌ L-Tyrosine [cytosol_0] + H+ [cytosol_0]
   Genes: unknown gene

70. Nicotinate transport Plasma membrane
   Niacin [extracellular_0] ⇌ Niacin [cytosol_0]
   Genes: unknown gene

71. L-glutamine reversible transport via proton symport
   L-Glutamine [extracellular_0] + H+ [extracellular_0] ⇌ H+ [cytosol_0] + L-Glutamine [cytosol_0]
   Genes: unknown gene

72. L-proline transport in via proton symport
   L-Proline [extracellular_0] + H+ [extracellular_0] ⇌ H+ [cytosol_0] + L-Proline [cytosol_0]
   Genes: unknown gene

73. L-alanine transport in via proton symport
   H+ [extracellular_0] + L-Alanine [extracellular_0] ⇌ L-Alanine [cytosol_0] + H+ [cytosol_0]
   Genes: unknown gene

74. L-cysteine reversible transport via proton symport
   L-Cysteine [extracellular_0] + H+ [extracellular_0] ⇌ H+ [cytosol_0] + L-Cysteine [cytosol_0]
   Genes: unknown gene

75. spermidine transport in via proton antiport
   H+ [extracellular_0] + Spermidine [cytosol_0] ⇌ Spermidine [extracellular_0] + H+ [cytosol_0]
   Genes: unknown gene

76. glycine transport in/out via proton symport, EC 2.A.3.1.-
   H+ [extracellular_0] + Glycine [extracellular_0] ⇌ Glycine [cytosol_0] + H+ [cytosol_0]
   Genes: unknown gene

77. manganese transport in via proton symport, EC 2.A.55.-.-
   Mn2+ [extracellular_0] + H+ [extracellular_0] → Mn2+ [cytosol_0] + H+ [cytosol_0]
   Genes: unknown gene

78. Tetradecanoate transport via proton symport
   H+ [extracellular_0] + Myristic acid [extracellular_0] → H+ [cytosol_0] + Myristic acid [cytosol_0]
   Genes: unknown gene

79. potassium transport out via proton antiport, EC 2.A.37.-.-
   K+ [extracellular_0] + H+ [cytosol_0] → K+ [cytosol_0] + H+ [extracellular_0]
   Genes: unknown gene

80. calcium transport in/out via proton antiporter, EC 2.A.19.-.-
   H+ [cytosol_0] + Ca2+ [extracellular_0] → H+ [extracellular_0] + Ca2+ [cytosol_0]
   Genes: unknown gene

81. zinc transport via ABC system, EC 3.A.1.15.-, 7.2.2.s
   ATP [cytosol_0] + H2O [cytosol_0] + Zn2+ [extracellular_0] → H+ [cytosol_0] + Phosphate [cytosol_0] + Zn2+ [cytosol_0] + ADP [cytosol_0]
   Genes: unknown gene

82. Chlorideproton antiport
   2 Cl- [extracellular_0] + H+ [cytosol_0] → 2 Cl- [cytosol_0] + H+ [extracellular_0]
   Genes: unknown gene

83. cobalt (Co+2) transport out via proton antiport (periplasm)
   H+ [cytosol_0] + Co2+ [extracellular_0] → Co2+ [cytosol_0] + H+ [extracellular_0]
   Genes: unknown gene

84. 1,2 diacylglycerol transport via flipping (periplasm to cytoplasm, n-C18:0)
   1,2-Diacyl-sn-glycerol dioctadecanoyl [extracellular_0] → 1,2-Diacyl-sn-glycerol dioctadecanoyl [cytosol_0]
   Genes: unknown gene

85. Fatty acid (dodecanoate) transport via facilitated irreversible diffusion (extracellular to periplasm)
   ddca [extracellular_0] → ddca [cytosol_0]
   Genes: unknown gene

86. GTP transport via diffusion (extracellular to periplasm)
   GTP [extracellular_0] → GTP [cytosol_0]
   Genes: unknown gene

87. Copper transporting ATPase, EC 3.6.3.-, 3.6.3.4, 3.A.3.-.-
   H2O [cytosol_0] + ATP [cytosol_0] + Cu2+ [cytosol_0] → ADP [cytosol_0] + Phosphate [cytosol_0] + Cu2+ [extracellular_0] + H+ [cytosol_0]
   Genes: ACZ81_RS10400

88. Copper transport via ABC system
   H2O [cytosol_0] + ATP [cytosol_0] + Cu2+ [extracellular_0] → ADP [cytosol_0] + Phosphate [cytosol_0] + Cu2+ [cytosol_0] + H+ [cytosol_0]
   Genes: ACZ81_RS10400

89. cytochrome-bd reductase (ubiquinol: 2 protons)
   cytochrome-bd-ox [cytosol_0] + Ubiquinol-8 [cytosol_0] → cytochrome-bd-red [cytosol_0] + Ubiquinone-8 [cytosol_0] + 2 H+ [extracellular_0]
   Genes: unknown gene

90. cytochrome-bd oxidase (2 protons translocated)
   4 H+ [cytosol_0] + cytochrome-bd-red [cytosol_0] + 0.5 O2 [cytosol_0] → cytochrome-bd-ox [cytosol_0] + H2O [cytosol_0] + 2 H+ [extracellular_0]
   Genes: unknown gene

Subsystem: Transport